Fatty acid synthesis in Parabacteroides sp D26
Subsystem of AGORA2 Parabacteroides sp D26, a genome-scale metabolic model of Parabacteroides sp D26, version 2.01. It holds 102 reactions and 14 genes.
Reactions are grouped by the subsystem they have in other AGORA2 strains.

- proton + Nicotinamide adenine dinucleotide - reduced + trans-Dec-2-enoyl-[acyl-carrier protein] => Decanoyl-ACP (n-C10:0ACP) + Nicotinamide adenine dinucleotide in the cytoplasm. enoyl-[acyl-carrier-protein] reductase (NADH) (n-C10:0) (EC 1.3.1.9), encoded by HMPREF1000_RS02515. MetaNetX MNXR68768.
- Decanoyl-ACP (n-C10:0ACP) + proton + Malonyl-[acyl-carrier protein] => 3-Oxododecanoyl-[acyl-carrier protein] + acyl carrier protein + Carbon dioxide in the cytoplasm. 3-oxoacyl-[acyl-carrier-protein] synthase (n-C12:0) (EC 2.3.1.41), encoded by HMPREF1000_RS18675 and (HMPREF1000_RS09290 or HMPREF1000_RS16415 or HMPREF1000_RS19085 or HMPREF1000_RS05975). MetaNetX MNXR81381.
- 3-Oxododecanoyl-[acyl-carrier protein] + proton + Nicotinamide adenine dinucleotide phosphate - reduced <=> (R)-3-Hydroxydodecanoyl-[acyl-carrier protein] + Nicotinamide adenine dinucleotide phosphate in the cytoplasm. 3-oxoacyl-[acyl-carrier-protein] reductase (n-C12:0) (EC 1.1.1.100), encoded by HMPREF1000_RS16420 or HMPREF1000_RS09295. MetaNetX MNXR68184.
- acyl carrier protein + Carbon dioxide + Water + Myristoyl-ACP (n-C14:0ACP) + 2 Nicotinamide adenine dinucleotide phosphate => Dodecanoyl-ACP (n-C12:0ACP) + 3 proton + Malonyl-[acyl-carrier protein] + 2 Nicotinamide adenine dinucleotide phosphate - reduced in the cytoplasm. Fatty-acyl-ACP synthase (n-C14:0ACP), reversed, no gene assigned. MetaNetX MNXR55397.
- Dodecanoyl-ACP (n-C12:0ACP) + proton + Malonyl-[acyl-carrier protein] => 3-Oxotetradecanoyl-[acyl-carrier protein] + acyl carrier protein + Carbon dioxide in the cytoplasm. 3-oxoacyl-[acyl-carrier-protein] synthase (n-C14:0) (EC 2.3.1.41), encoded by (HMPREF1000_RS09290 or HMPREF1000_RS16415 or HMPREF1000_RS19085 or HMPREF1000_RS05975) and HMPREF1000_RS18675. MetaNetX MNXR81382.
- 3-Oxotetradecanoyl-[acyl-carrier protein] + proton + Nicotinamide adenine dinucleotide phosphate - reduced <=> (R)-3-Hydroxytetradecanoyl-[acyl-carrier protein] + Nicotinamide adenine dinucleotide phosphate in the cytoplasm. 3-oxoacyl-[acyl-carrier-protein] reductase (n-C14:0) (EC 1.1.1.100), encoded by HMPREF1000_RS16420 or HMPREF1000_RS09295. MetaNetX MNXR68185.
- proton + Malonyl-[acyl-carrier protein] + Octanoyl-ACP (n-C8:0ACP) => 3-Oxodecanoyl-[acyl-carrier protein] + acyl carrier protein + Carbon dioxide in the cytoplasm. 3-oxoacyl-[acyl-carrier-protein] synthase (n-C10:0) (EC 2.3.1.41), encoded by (HMPREF1000_RS19085 or HMPREF1000_RS05975 or HMPREF1000_RS09290 or HMPREF1000_RS16415) and HMPREF1000_RS18675. MetaNetX MNXR81380.
- 3-Oxodecanoyl-[acyl-carrier protein] + proton + Nicotinamide adenine dinucleotide phosphate - reduced <=> (R)-3-Hydroxydecanoyl-[acyl-carrier protein] + Nicotinamide adenine dinucleotide phosphate in the cytoplasm. 3-oxoacyl-[acyl-carrier-protein] reductase (n-C10:0) (EC 1.1.1.100), encoded by HMPREF1000_RS09295 or HMPREF1000_RS16420. MetaNetX MNXR68183.
- 10-methyl-undecanoyl-ACP + proton + Malonyl-[acyl-carrier protein] => 12-methyl-3-oxo-tridecanoyl-ACP + acyl carrier protein + Carbon dioxide in the cytoplasm. 10-methyl-undecanoyl-ACPmalonyl-[acyl-carrier-protein] C-acyltransferase (decarboxylating) (EC 2.3.1.41), encoded by HMPREF1000_RS18675 and (HMPREF1000_RS19085 or HMPREF1000_RS05975 or HMPREF1000_RS09290 or HMPREF1000_RS16415). MetaNetX MNXR47572.
- 12-methyl-3-oxo-tridecanoyl-ACP + proton + Nicotinamide adenine dinucleotide phosphate - reduced <=> 12-methyl-3-hydroxy-tridecanoyl-ACP + Nicotinamide adenine dinucleotide phosphate in the cytoplasm. 12-methyl-3-oxo-tridecanoyl-ACPNADP+ oxidoreductase (EC 1.1.1.100), encoded by HMPREF1000_RS16420 or HMPREF1000_RS09295. MetaNetX MNXR27700.
- 10-methyl-dodecanoyl-ACP + proton + Malonyl-[acyl-carrier protein] => 12-methyl-3-oxo-tetra-decanoyl-ACP + acyl carrier protein + Carbon dioxide in the cytoplasm. 10-methyl-dodecanoyl-ACPmalonyl-[acyl-carrier-protein] C-acyltransferase (decarboxylating) (EC 2.3.1.41), encoded by (HMPREF1000_RS16415 or HMPREF1000_RS09290 or HMPREF1000_RS05975 or HMPREF1000_RS19085) and HMPREF1000_RS18675. MetaNetX MNXR47558.
- 12-methyl-3-oxo-tetra-decanoyl-ACP + proton + Nicotinamide adenine dinucleotide phosphate - reduced <=> 12-methyl-3-hydroxy-tetra-decanoyl-ACP + Nicotinamide adenine dinucleotide phosphate in the cytoplasm. 12-methyl-3-oxo-tetra-decanoyl-ACPNADP+ oxidoreductase (EC 1.1.1.100), encoded by HMPREF1000_RS09295 or HMPREF1000_RS16420. MetaNetX MNXR27650.
- 12-methyl-3-hydroxy-tetra-decanoyl-ACP => 12-methyl-trans-tetra-dec-2-enoyl-ACP + Water in the cytoplasm. 12-methyl-3-hydroxy-tetra-decanoyl-ACP hydro-lyase (EC 4.2.1.59), no gene assigned. MetaNetX MNXR27651.
- 12-methyl-trans-tetra-dec-2-enoyl-ACP + proton + Nicotinamide adenine dinucleotide - reduced => 12-methyl-tetra-decanoyl-ACP + Nicotinamide adenine dinucleotide in the cytoplasm. 12-methyl-trans-tetra-dec-2-enoyl-ACPNAD+ oxidoreductase (A-specific) (EC 1.3.1.9), encoded by HMPREF1000_RS02515. MetaNetX MNXR27711.
- 12-methyl-tetra-decanoyl-ACP + proton + Malonyl-[acyl-carrier protein] => 14-methyl-3-oxo-hexa-decanoyl-ACP + acyl carrier protein + Carbon dioxide in the cytoplasm. 12-methyl-tetra-decanoyl-ACPmalonyl-[acyl-carrier-protein] C-acyltransferase (decarboxylating) (EC 2.3.1.41), encoded by HMPREF1000_RS18675 and (HMPREF1000_RS19085 or HMPREF1000_RS05975 or HMPREF1000_RS09290 or HMPREF1000_RS16415). MetaNetX MNXR47559.
- 14-methyl-3-oxo-hexa-decanoyl-ACP + proton + Nicotinamide adenine dinucleotide phosphate - reduced <=> 14-methyl-3-hydroxy-hexa-decanoyl-ACP + Nicotinamide adenine dinucleotide phosphate in the cytoplasm. 14-methyl-3-oxo-hexa-decanoyl-ACPNADP+ oxidoreductase (EC 1.1.1.100), encoded by HMPREF1000_RS16420 or HMPREF1000_RS09295. MetaNetX MNXR27654.
- 14-methyl-3-hydroxy-hexa-decanoyl-ACP => 14-methyl-trans-hexa-dec-2-enoyl-ACP + Water in the cytoplasm. 14-methyl-3-hydroxy-hexa-decanoyl-ACP hydro-lyase (EC 4.2.1.59), no gene assigned. MetaNetX MNXR27655.
- 14-methyl-trans-hexa-dec-2-enoyl-ACP + proton + Nicotinamide adenine dinucleotide - reduced => 14-methyl-hexa-decanoyl-ACP + Nicotinamide adenine dinucleotide in the cytoplasm. 14-methyl-trans-hexa-dec-2-enoyl-ACPNAD+ oxidoreductase (A-specific) (EC 1.3.1.9), encoded by HMPREF1000_RS02515. MetaNetX MNXR27712.
- 11-methyl-dodecanoyl-ACP + proton + Malonyl-[acyl-carrier protein] => 13-methyl-3-oxo-tetra-decanoyl-ACP + acyl carrier protein + Carbon dioxide in the cytoplasm. 11-methyl-dodecanoyl-ACPmalonyl-[acyl-carrier-protein] C-acyltransferase (decarboxylating) (EC 2.3.1.41), encoded by HMPREF1000_RS18675 and (HMPREF1000_RS19085 or HMPREF1000_RS05975 or HMPREF1000_RS09290 or HMPREF1000_RS16415). MetaNetX MNXR47565.
- 13-methyl-3-oxo-tetra-decanoyl-ACP + proton + Nicotinamide adenine dinucleotide phosphate - reduced <=> 13-methyl-3-hydroxy-tetra-decanoyl-ACP + Nicotinamide adenine dinucleotide phosphate in the cytoplasm. 13-methyl-3-oxo-tetra-decanoyl-ACPNADP+ oxidoreductase (EC 1.1.1.100), encoded by HMPREF1000_RS09295 or HMPREF1000_RS16420. MetaNetX MNXR27675.
- 13-methyl-3-hydroxy-tetra-decanoyl-ACP => 13-methyl-trans-tetra-dec-2-enoyl-ACP + Water in the cytoplasm. 13-methyl-3-hydroxy-tetra-decanoyl-ACP hydro-lyase (EC 4.2.1.59), no gene assigned. MetaNetX MNXR27676.
- 13-methyl-trans-tetra-dec-2-enoyl-ACP + proton + Nicotinamide adenine dinucleotide - reduced => 13-methyl-tetra-decanoyl-ACP + Nicotinamide adenine dinucleotide in the cytoplasm. 13-methyl-trans-tetra-dec-2-enoyl-ACPNAD+ oxidoreductase (A-specific) (EC 1.3.1.9), encoded by HMPREF1000_RS02515. MetaNetX MNXR27717.
- 13-methyl-tetra-decanoyl-ACP + proton + Malonyl-[acyl-carrier protein] => 15-methyl-3-oxo-hexa-decanoyl-ACP + acyl carrier protein + Carbon dioxide in the cytoplasm. 13-methyl-tetra-decanoyl-ACPmalonyl-[acyl-carrier-protein] C-acyltransferase (decarboxylating) (EC 2.3.1.41), encoded by (HMPREF1000_RS16415 or HMPREF1000_RS09290 or HMPREF1000_RS05975 or HMPREF1000_RS19085) and HMPREF1000_RS18675. MetaNetX MNXR47566.
- 15-methyl-3-oxo-hexa-decanoyl-ACP + proton + Nicotinamide adenine dinucleotide phosphate - reduced <=> 15-methyl-3-hydroxy-hexa-decanoyl-ACP + Nicotinamide adenine dinucleotide phosphate in the cytoplasm. 15-methyl-3-oxo-hexa-decanoyl-ACPNADP+ oxidoreductase (EC 1.1.1.100), encoded by HMPREF1000_RS16420 or HMPREF1000_RS09295. MetaNetX MNXR27679.
- 15-methyl-3-hydroxy-hexa-decanoyl-ACP => 15-methyl-trans-hexa-dec-2-enoyl-ACP + Water in the cytoplasm. 15-methyl-3-hydroxy-hexa-decanoyl-ACP hydro-lyase (EC 4.2.1.59), no gene assigned. MetaNetX MNXR27680.
- 15-methyl-trans-hexa-dec-2-enoyl-ACP + proton + Nicotinamide adenine dinucleotide - reduced => 15-methyl-hexa-decanoyl-ACP + Nicotinamide adenine dinucleotide in the cytoplasm. 15-methyl-trans-hexa-dec-2-enoyl-ACPNAD+ oxidoreductase (A-specific) (EC 1.3.1.9), encoded by HMPREF1000_RS02515. MetaNetX MNXR27718.
- 12-methyl-tridecanoyl-ACP + proton + Malonyl-[acyl-carrier protein] => 14-methyl-3-oxo-pentadecanoyl-ACP + acyl carrier protein + Carbon dioxide in the cytoplasm. 12-methyl-tridecanoyl-ACPmalonyl-[acyl-carrier-protein] C-acyltransferase (decarboxylating) (EC 2.3.1.41), encoded by (HMPREF1000_RS19085 or HMPREF1000_RS05975 or HMPREF1000_RS09290 or HMPREF1000_RS16415) and HMPREF1000_RS18675. MetaNetX MNXR47573.
- 14-methyl-3-oxo-pentadecanoyl-ACP + proton + Nicotinamide adenine dinucleotide phosphate - reduced <=> 14-methyl-3-hydroxy-pentadecanoyl-ACP + Nicotinamide adenine dinucleotide phosphate in the cytoplasm. 14-methyl-3-oxo-pentadecanoyl-ACPNADP+ oxidoreductase (EC 1.1.1.100), encoded by HMPREF1000_RS09295 or HMPREF1000_RS16420. MetaNetX MNXR27704.
- proton + Malonyl-[acyl-carrier protein] + Myristoyl-ACP (n-C14:0ACP) => 3-Oxohexadecanoyl-[acyl-carrier protein] + acyl carrier protein + Carbon dioxide in the cytoplasm. 3-oxoacyl-[acyl-carrier-protein] synthase (n-C16:0) (EC 2.3.1.41), encoded by HMPREF1000_RS18675 and (HMPREF1000_RS16415 or HMPREF1000_RS09290 or HMPREF1000_RS05975 or HMPREF1000_RS19085). MetaNetX MNXR81383.
- 3-Oxohexadecanoyl-[acyl-carrier protein] + proton + Nicotinamide adenine dinucleotide phosphate - reduced <=> R-3-hydroxypalmitoyl-[acyl-carrier protein] + Nicotinamide adenine dinucleotide phosphate in the cytoplasm. 3-oxoacyl-[acyl-carrier-protein] reductase (n-C16:0) (EC 1.1.1.100), encoded by HMPREF1000_RS09295 or HMPREF1000_RS16420. MetaNetX MNXR68186.
- proton + Malonyl-[acyl-carrier protein] + Palmitoyl-ACP (n-C16:0ACP) => 3-Oxooctadecanoyl-[acyl-carrier protein] + acyl carrier protein + Carbon dioxide in the cytoplasm. 3-oxoacyl-[acyl-carrier-protein] synthase (n-C18:0) (EC 2.3.1.41), encoded by (HMPREF1000_RS19085 or HMPREF1000_RS05975 or HMPREF1000_RS09290 or HMPREF1000_RS16415) and HMPREF1000_RS18675. MetaNetX MNXR79893.
- 3-Oxooctadecanoyl-[acyl-carrier protein] + proton + Nicotinamide adenine dinucleotide phosphate - reduced <=> (R)-3-Hydroxyoctadecanoyl-[acyl-carrier protein] + Nicotinamide adenine dinucleotide phosphate in the cytoplasm. 3-oxoacyl-[acyl-carrier-protein] reductase (n-C18:0) (EC 1.1.1.100), encoded by HMPREF1000_RS09295 or HMPREF1000_RS16420. MetaNetX MNXR27735.
- 2-methylpropionyl-ACP,isobutyryl-ACP + proton + Malonyl-[acyl-carrier protein] => 4-methyl-3-oxo-pentanoyl-ACP + acyl carrier protein + Carbon dioxide in the cytoplasm. 2-methylpropionyl-ACPmalonyl-[acyl-carrier-protein] C-acyltransferase (decarboxylating) (EC 2.3.1.41), encoded by (HMPREF1000_RS19085 or HMPREF1000_RS05975 or HMPREF1000_RS09290 or HMPREF1000_RS16415) and HMPREF1000_RS18675. MetaNetX MNXR47568.
- 4-methyl-3-oxo-pentanoyl-ACP + proton + Nicotinamide adenine dinucleotide phosphate - reduced <=> 4-methyl-3-hydroxy-pentanoyl-ACP + Nicotinamide adenine dinucleotide phosphate in the cytoplasm. 4-methyl-3-oxo-pentanoyl-ACPNADP+ oxidoreductase (EC 1.1.1.100), encoded by HMPREF1000_RS16420 or HMPREF1000_RS09295. MetaNetX MNXR27684.
- 3-methylbutanoyl-ACP,isovaleryl-ACP + proton + Malonyl-[acyl-carrier protein] => 5-methyl-3-oxo-hexanoyl-ACP + acyl carrier protein + Carbon dioxide in the cytoplasm. 3-methylbutanoyl-ACPmalonyl-[acyl-carrier-protein] C-acyltransferase (decarboxylating) (EC 2.3.1.41), encoded by (HMPREF1000_RS05975 or HMPREF1000_RS19085 or HMPREF1000_RS16415 or HMPREF1000_RS09290) and HMPREF1000_RS18675. MetaNetX MNXR47561.
- 5-methyl-3-oxo-hexanoyl-ACP + proton + Nicotinamide adenine dinucleotide phosphate - reduced <=> 5-methyl-3-hydroxy-hexanoyl-ACP + Nicotinamide adenine dinucleotide phosphate in the cytoplasm. 5-methyl-3-oxo-hexanoyl-ACPNADP+ oxidoreductase (EC 1.1.1.100), encoded by HMPREF1000_RS09295 or HMPREF1000_RS16420. MetaNetX MNXR27659.
- 5-methyl-3-hydroxy-hexanoyl-ACP => 5-methyl-trans-hex-2-enoyl-ACP + Water in the cytoplasm. 5-methyl-3-hydroxy-hexanoyl-ACP hydro-lyase (EC 4.2.1.59), no gene assigned. MetaNetX MNXR27660.
- 5-methyl-trans-hex-2-enoyl-ACP + proton + Nicotinamide adenine dinucleotide - reduced => 5-methyl-hexanoyl-ACP + Nicotinamide adenine dinucleotide in the cytoplasm. 5-methyl-trans-hex-2-enoyl-ACPNAD+ oxidoreductase (A-specific) (EC 1.3.1.9), encoded by HMPREF1000_RS02515. MetaNetX MNXR27713.
- 5-methyl-hexanoyl-ACP + proton + Malonyl-[acyl-carrier protein] => 7-methyl-3-oxo-octanoyl-ACP + acyl carrier protein + Carbon dioxide in the cytoplasm. 5-methyl-hexanoyl-ACPmalonyl-[acyl-carrier-protein] C-acyltransferase (decarboxylating) (EC 2.3.1.41), encoded by HMPREF1000_RS18675 and (HMPREF1000_RS19085 or HMPREF1000_RS05975 or HMPREF1000_RS09290 or HMPREF1000_RS16415). MetaNetX MNXR47562.
- 7-methyl-3-oxo-octanoyl-ACP + proton + Nicotinamide adenine dinucleotide phosphate - reduced <=> 7-methyl-3-hydroxy-octanoyl-ACP + Nicotinamide adenine dinucleotide phosphate in the cytoplasm. 7-methyl-3-oxo-octanoyl-ACPNADP+ oxidoreductase (EC 1.1.1.100), encoded by HMPREF1000_RS09295 or HMPREF1000_RS16420. MetaNetX MNXR27663.
- 7-methyl-3-hydroxy-octanoyl-ACP => 7-methyl-trans-oct-2-enoyl-ACP + Water in the cytoplasm. 7-methyl-3-hydroxy-octanoyl-ACP hydro-lyase (EC 4.2.1.59), no gene assigned. MetaNetX MNXR27664.
- 7-methyl-trans-oct-2-enoyl-ACP + proton + Nicotinamide adenine dinucleotide - reduced => 7-methyl-octanoyl-ACP + Nicotinamide adenine dinucleotide in the cytoplasm. 7-methyl-trans-oct-2-enoyl-ACPNAD+ oxidoreductase (A-specific) (EC 1.3.1.9), encoded by HMPREF1000_RS02515. MetaNetX MNXR27714.
- 7-methyl-octanoyl-ACP + proton + Malonyl-[acyl-carrier protein] => 9-methyl-3-oxo-decanoyl-ACP + acyl carrier protein + Carbon dioxide in the cytoplasm. 7-methyl-octanoyl-ACPmalonyl-[acyl-carrier-protein] C-acyltransferase (decarboxylating) (EC 2.3.1.41), encoded by HMPREF1000_RS18675 and (HMPREF1000_RS16415 or HMPREF1000_RS09290 or HMPREF1000_RS05975 or HMPREF1000_RS19085). MetaNetX MNXR47563.
- 9-methyl-3-oxo-decanoyl-ACP + proton + Nicotinamide adenine dinucleotide phosphate - reduced <=> 9-methyl-3-hydroxy-decanoyl-ACP + Nicotinamide adenine dinucleotide phosphate in the cytoplasm. 9-methyl-3-oxo-decanoyl-ACPNADP+ oxidoreductase (EC 1.1.1.100), encoded by HMPREF1000_RS16420 or HMPREF1000_RS09295. MetaNetX MNXR27667.
- 9-methyl-3-hydroxy-decanoyl-ACP => 9-methyl-trans-dec-2-enoyl-ACP + Water in the cytoplasm. 9-methyl-3-hydroxy-decanoyl-ACP hydro-lyase (EC 4.2.1.59), no gene assigned. MetaNetX MNXR27668.
- 9-methyl-trans-dec-2-enoyl-ACP + proton + Nicotinamide adenine dinucleotide - reduced => 9-methyl-decanoyl-ACP + Nicotinamide adenine dinucleotide in the cytoplasm. 9-methyl-trans-dec-2-enoyl-ACPNAD+ oxidoreductase (A-specific) (EC 1.3.1.9), encoded by HMPREF1000_RS02515. MetaNetX MNXR27715.
- 9-methyl-decanoyl-ACP + proton + Malonyl-[acyl-carrier protein] => 11-methyl-3-oxo-dodecanoyl-ACP + acyl carrier protein + Carbon dioxide in the cytoplasm. 9-methyl-decanoyl-ACPmalonyl-[acyl-carrier-protein] C-acyltransferase (decarboxylating) (EC 2.3.1.41), encoded by (HMPREF1000_RS16415 or HMPREF1000_RS09290 or HMPREF1000_RS05975 or HMPREF1000_RS19085) and HMPREF1000_RS18675. MetaNetX MNXR47564.
- 11-methyl-3-oxo-dodecanoyl-ACP + proton + Nicotinamide adenine dinucleotide phosphate - reduced <=> 11-methyl-3-hydroxy-dodecanoyl-ACP + Nicotinamide adenine dinucleotide phosphate in the cytoplasm. 11-methyl-3-oxo-dodecanoyl-ACPNADP+ oxidoreductase (EC 1.1.1.100), encoded by HMPREF1000_RS09295 or HMPREF1000_RS16420. MetaNetX MNXR27671.
- 11-methyl-3-hydroxy-dodecanoyl-ACP => 11-methyl-trans-dodec-2-enoyl-ACP + Water in the cytoplasm. 11-methyl-3-hydroxy-dodecanoyl-ACP hydro-lyase (EC 4.2.1.59), no gene assigned. MetaNetX MNXR27672.
- 11-methyl-trans-dodec-2-enoyl-ACP + proton + Nicotinamide adenine dinucleotide - reduced => 11-methyl-dodecanoyl-ACP + Nicotinamide adenine dinucleotide in the cytoplasm. 11-methyl-trans-dodec-2-enoyl-ACPNAD+ oxidoreductase (A-specific) (EC 1.3.1.9), encoded by HMPREF1000_RS02515. MetaNetX MNXR27716.
- 2-methylbutanoyl-ACP,2-methylbutyryl-ACP + proton + Malonyl-[acyl-carrier protein] => 4-methyl-3-oxo-hexanoyl-ACP + acyl carrier protein + Carbon dioxide in the cytoplasm. 4-methyl-3-oxo-hexanoyl-ACPmalonyl-[acyl-carrier-protein] C-acyltransferase (decarboxylating) (EC 2.3.1.41), encoded by HMPREF1000_RS18675 and (HMPREF1000_RS05975 or HMPREF1000_RS19085 or HMPREF1000_RS16415 or HMPREF1000_RS09290). MetaNetX MNXR47554.
- 4-methyl-3-oxo-hexanoyl-ACP + proton + Nicotinamide adenine dinucleotide phosphate - reduced <=> 4-methyl-3-hydroxy-hexanoyl-ACP + Nicotinamide adenine dinucleotide phosphate in the cytoplasm. 4-methyl-3-oxo-hexanoyl-ACPNADP+ oxidoreductase (EC 1.1.1.100), encoded by HMPREF1000_RS09295 or HMPREF1000_RS16420. MetaNetX MNXR27634.
- 4-methyl-3-hydroxy-hexanoyl-ACP => 4-methyl-trans-hex-2-enoyl-ACP + Water in the cytoplasm. 4-methyl-3-hydroxy-hexanoyl-ACP hydro-lyase (EC 4.2.1.59), no gene assigned. MetaNetX MNXR27635.
- 4-methyl-trans-hex-2-enoyl-ACP + proton + Nicotinamide adenine dinucleotide - reduced => 4-methyl-hexanoyl-ACP + Nicotinamide adenine dinucleotide in the cytoplasm. 4-methyl-trans-hex-2-enoyl-ACPNAD+ oxidoreductase (A-specific) (EC 1.3.1.9), encoded by HMPREF1000_RS02515. MetaNetX MNXR27707.
- 4-methyl-hexanoyl-ACP + proton + Malonyl-[acyl-carrier protein] => 6-methyl-3-oxo-octanoyl-ACP + acyl carrier protein + Carbon dioxide in the cytoplasm. 4-methyl-hexanoyl-ACPmalonyl-[acyl-carrier-protein] C-acyltransferase (decarboxylating) (EC 2.3.1.41), encoded by HMPREF1000_RS18675 and (HMPREF1000_RS19085 or HMPREF1000_RS05975 or HMPREF1000_RS09290 or HMPREF1000_RS16415). MetaNetX MNXR47555.
- 6-methyl-3-oxo-octanoyl-ACP + proton + Nicotinamide adenine dinucleotide phosphate - reduced <=> 6-methyl-3-hydroxy-octanoyl-ACP + Nicotinamide adenine dinucleotide phosphate in the cytoplasm. 6-methyl-3-oxo-octanoyl-ACPNADP+ oxidoreductase (EC 1.1.1.100), encoded by HMPREF1000_RS09295 or HMPREF1000_RS16420. MetaNetX MNXR27638.
- 6-methyl-3-hydroxy-octanoyl-ACP => 6-methyl-trans-oct-2-enoyl-ACP + Water in the cytoplasm. 6-methyl-3-hydroxy-octanoyl-ACP hydro-lyase (EC 4.2.1.59), no gene assigned. MetaNetX MNXR27639.
- 6-methyl-trans-oct-2-enoyl-ACP + proton + Nicotinamide adenine dinucleotide - reduced => 6-methyl-octanoyl-ACP + Nicotinamide adenine dinucleotide in the cytoplasm. 6-methyl-trans-oct-2-enoyl-ACPNAD+ oxidoreductase (A-specific) (EC 1.3.1.9), encoded by HMPREF1000_RS02515. MetaNetX MNXR27708.
- 6-methyl-octanoyl-ACP + proton + Malonyl-[acyl-carrier protein] => 8-methyl-3-oxo-decanoyl-ACP + acyl carrier protein + Carbon dioxide in the cytoplasm. 6-methyl-octanoyl-ACPmalonyl-[acyl-carrier-protein] C-acyltransferase (decarboxylating) (EC 2.3.1.41), encoded by (HMPREF1000_RS16415 or HMPREF1000_RS09290 or HMPREF1000_RS05975 or HMPREF1000_RS19085) and HMPREF1000_RS18675. MetaNetX MNXR47556.
- 8-methyl-3-oxo-decanoyl-ACP + proton + Nicotinamide adenine dinucleotide phosphate - reduced <=> 8-methyl-3-hydroxy-decanoyl-ACP + Nicotinamide adenine dinucleotide phosphate in the cytoplasm. 8-methyl-3-oxo-decanoyl-ACPNADP+ oxidoreductase (EC 1.1.1.100), encoded by HMPREF1000_RS09295 or HMPREF1000_RS16420. MetaNetX MNXR27642.
- 8-methyl-3-hydroxy-decanoyl-ACP => 8-methyl-trans-dec-2-enoyl-ACP + Water in the cytoplasm. 8-methyl-3-hydroxy-decanoyl-ACP hydro-lyase (EC 4.2.1.59), no gene assigned. MetaNetX MNXR27643.
- 8-methyl-trans-dec-2-enoyl-ACP + proton + Nicotinamide adenine dinucleotide - reduced => 8-methyl-decanoyl-ACP + Nicotinamide adenine dinucleotide in the cytoplasm. 8-methyl-trans-dec-2-enoyl-ACPNAD+ oxidoreductase (A-specific) (EC 1.3.1.9), encoded by HMPREF1000_RS02515. MetaNetX MNXR27709.
- 8-methyl-decanoyl-ACP + proton + Malonyl-[acyl-carrier protein] => 10-methyl-3-oxo-dodecanoyl-ACP + acyl carrier protein + Carbon dioxide in the cytoplasm. 8-methyl-decanoyl-ACPmalonyl-[acyl-carrier-protein] C-acyltransferase (decarboxylating) (EC 2.3.1.41), encoded by (HMPREF1000_RS19085 or HMPREF1000_RS05975 or HMPREF1000_RS09290 or HMPREF1000_RS16415) and HMPREF1000_RS18675. MetaNetX MNXR47557.
- 10-methyl-3-oxo-dodecanoyl-ACP + proton + Nicotinamide adenine dinucleotide phosphate - reduced <=> 10-methyl-3-hydroxy-dodecanoyl-ACP + Nicotinamide adenine dinucleotide phosphate in the cytoplasm. 10-methyl-3-oxo-dodecanoyl-ACPNADP+ oxidoreductase (EC 1.1.1.100), encoded by HMPREF1000_RS16420 or HMPREF1000_RS09295. MetaNetX MNXR27646.
- 10-methyl-3-hydroxy-dodecanoyl-ACP => 10-methyl-trans-dodec-2-enoyl-ACP + Water in the cytoplasm. 10-methyl-3-hydroxy-dodecanoyl-ACP hydro-lyase (EC 4.2.1.59), no gene assigned. MetaNetX MNXR27647.
- 10-methyl-trans-dodec-2-enoyl-ACP + proton + Nicotinamide adenine dinucleotide - reduced => 10-methyl-dodecanoyl-ACP + Nicotinamide adenine dinucleotide in the cytoplasm. 10-methyl-trans-dodec-2-enoyl-ACPNAD+ oxidoreductase (A-specific) (EC 1.3.1.9), encoded by HMPREF1000_RS02515. MetaNetX MNXR27710.
- 4-methyl-pentanoyl-ACP + proton + Malonyl-[acyl-carrier protein] => 6-methyl-3-oxo-heptanoyl-ACP + acyl carrier protein + Carbon dioxide in the cytoplasm. 4-methyl-pentanoyl-ACPmalonyl-[acyl-carrier-protein] C-acyltransferase (decarboxylating) (EC 2.3.1.41), encoded by HMPREF1000_RS18675 and (HMPREF1000_RS05975 or HMPREF1000_RS19085 or HMPREF1000_RS16415 or HMPREF1000_RS09290). MetaNetX MNXR47569.
- 6-methyl-3-oxo-heptanoyl-ACP + proton + Nicotinamide adenine dinucleotide phosphate - reduced <=> 6-methyl-3-hydroxy-heptanoyl-ACP + Nicotinamide adenine dinucleotide phosphate in the cytoplasm. 6-methyl-3-oxo-heptanoyl-ACPNADP+ oxidoreductase (EC 1.1.1.100), encoded by HMPREF1000_RS09295 or HMPREF1000_RS16420. MetaNetX MNXR27688.
- Butyryl-ACP (n-C4:0ACP) + proton + Malonyl-[acyl-carrier protein] => 3-Oxohexanoyl-[acyl-carrier protein] + acyl carrier protein + Carbon dioxide in the cytoplasm. 3-oxoacyl-[acyl-carrier-protein] synthase (n-C6:0) (EC 2.3.1.41), encoded by (HMPREF1000_RS16415 or HMPREF1000_RS09290 or HMPREF1000_RS05975 or HMPREF1000_RS19085) and HMPREF1000_RS18675. MetaNetX MNXR81385.
- 3-Oxohexanoyl-[acyl-carrier protein] + proton + Nicotinamide adenine dinucleotide phosphate - reduced <=> (R)-3-Hydroxyhexanoyl-[acyl-carrier protein] + Nicotinamide adenine dinucleotide phosphate in the cytoplasm. 3-oxoacyl-[acyl-carrier-protein] reductase (n-C6:0) (EC 1.1.1.100), encoded by HMPREF1000_RS16420 or HMPREF1000_RS09295. MetaNetX MNXR68190.
- 6-methyl-heptanoyl-ACP + proton + Malonyl-[acyl-carrier protein] => 8-methyl-3-oxo-nonanoyl-ACP + acyl carrier protein + Carbon dioxide in the cytoplasm. 6-methyl-heptanoyl-ACPmalonyl-[acyl-carrier-protein] C-acyltransferase (decarboxylating) (EC 2.3.1.41), encoded by (HMPREF1000_RS16415 or HMPREF1000_RS09290 or HMPREF1000_RS05975 or HMPREF1000_RS19085) and HMPREF1000_RS18675. MetaNetX MNXR47570.
- 8-methyl-3-oxo-nonanoyl-ACP + proton + Nicotinamide adenine dinucleotide phosphate - reduced <=> 8-methyl-3-hydroxy-nonanoyl-ACP + Nicotinamide adenine dinucleotide phosphate in the cytoplasm. 8-methyl-3-oxo-nonanoyl-ACPNADP+ oxidoreductase (EC 1.1.1.100), encoded by HMPREF1000_RS16420 or HMPREF1000_RS09295. MetaNetX MNXR27692.
- proton + Hexanoyl-ACP (n-C6:0ACP) + Malonyl-[acyl-carrier protein] => 3-Oxooctanoyl-[acyl-carrier protein] + acyl carrier protein + Carbon dioxide in the cytoplasm. 3-oxoacyl-[acyl-carrier-protein] synthase (n-C8:0) (EC 2.3.1.41), encoded by HMPREF1000_RS18675 and (HMPREF1000_RS19085 or HMPREF1000_RS05975 or HMPREF1000_RS09290 or HMPREF1000_RS16415). MetaNetX MNXR81386.
- 3-Oxooctanoyl-[acyl-carrier protein] + proton + Nicotinamide adenine dinucleotide phosphate - reduced <=> (R)-3-Hydroxyoctanoyl-[acyl-carrier protein] + Nicotinamide adenine dinucleotide phosphate in the cytoplasm. 3-oxoacyl-[acyl-carrier-protein] reductase (n-C8:0) (EC 1.1.1.100), encoded by HMPREF1000_RS16420 or HMPREF1000_RS09295. MetaNetX MNXR68191.
- 8-methyl-nonanoyl-ACP + proton + Malonyl-[acyl-carrier protein] => 10-methyl-3-oxo-undecanoyl-ACP + acyl carrier protein + Carbon dioxide in the cytoplasm. 8-methyl-nonanoyl-ACPmalonyl-[acyl-carrier-protein] C-acyltransferase (decarboxylating) (EC 2.3.1.41), encoded by HMPREF1000_RS18675 and (HMPREF1000_RS09290 or HMPREF1000_RS16415 or HMPREF1000_RS19085 or HMPREF1000_RS05975). MetaNetX MNXR47571.
- 10-methyl-3-oxo-undecanoyl-ACP + proton + Nicotinamide adenine dinucleotide phosphate - reduced <=> 10-methyl-3-hydroxy-undecanoyl-ACP + Nicotinamide adenine dinucleotide phosphate in the cytoplasm. 10-methyl-3-oxo-undecanoyl-ACPNADP+ oxidoreductase (EC 1.1.1.100), encoded by HMPREF1000_RS16420 or HMPREF1000_RS09295. MetaNetX MNXR27696.
- Acetyl-ACP + proton + Malonyl-[acyl-carrier protein] => acyl carrier protein + Acetoacetyl-ACP + Carbon dioxide in the cytoplasm. beta-ketoacyl-ACP synthase (EC 2.3.1.41), encoded by HMPREF1000_RS18675 and (HMPREF1000_RS09290 or HMPREF1000_RS16415 or HMPREF1000_RS19085 or HMPREF1000_RS05975). MetaNetX MNXR83172.
- Acetoacetyl-ACP + proton + Nicotinamide adenine dinucleotide phosphate - reduced <=> (3R)-3-Hydroxyacyl-[acyl-carrier protein] + Nicotinamide adenine dinucleotide phosphate in the cytoplasm. 3-oxoacyl-[acyl-carrier-protein] reductase (n-C4:0) (EC 1.1.1.100), encoded by HMPREF1000_RS09295 or HMPREF1000_RS16420. MetaNetX MNXR74285.
- 10-methyl-trans-undec-2-enoyl-ACP + proton + Nicotinamide adenine dinucleotide - reduced => 10-methyl-undecanoyl-ACP + Nicotinamide adenine dinucleotide in the cytoplasm. 10-methyl-trans-undec-2-enoyl-ACPNAD+ oxidoreductase (A-specific) (EC 1.3.1.9), encoded by HMPREF1000_RS02515. MetaNetX MNXR27722.
- proton + Nicotinamide adenine dinucleotide - reduced + trans-Dodec-2-enoyl-[acyl-carrier protein] => Dodecanoyl-ACP (n-C12:0ACP) + Nicotinamide adenine dinucleotide in the cytoplasm. enoyl-[acyl-carrier-protein] reductase (NADH) (n-C12:0) (EC 1.3.1.9), encoded by HMPREF1000_RS02515. MetaNetX MNXR68770.
- 12-methyl-trans-tridec-2-enoyl-ACP + proton + Nicotinamide adenine dinucleotide - reduced => 12-methyl-tridecanoyl-ACP + Nicotinamide adenine dinucleotide in the cytoplasm. 12-methyl-trans-tridec-2-enoyl-ACPNAD+ oxidoreductase (A-specific) (EC 1.3.1.9), encoded by HMPREF1000_RS02515. MetaNetX MNXR27723.
- proton + Nicotinamide adenine dinucleotide - reduced + trans-Tetradec-2-enoyl-[acyl-carrier protein] => Myristoyl-ACP (n-C14:0ACP) + Nicotinamide adenine dinucleotide in the cytoplasm. enoyl-[acyl-carrier-protein] reductase (NADH) (n-C14:0) (EC 1.3.1.9), encoded by HMPREF1000_RS02515. MetaNetX MNXR68773.
- 14-methyl-trans-pentadec-2-enoyl-ACP + proton + Nicotinamide adenine dinucleotide - reduced => 14-methyl-pentadecanoyl-ACP + Nicotinamide adenine dinucleotide in the cytoplasm. 14-methyl-trans-pentadec-2-enoyl-ACPNAD+ oxidoreductase (A-specific) (EC 1.3.1.9), encoded by HMPREF1000_RS02515. MetaNetX MNXR27724.
- proton + Nicotinamide adenine dinucleotide - reduced + trans-Hexadec-2-enoyl-[acyl-carrier protein] => Nicotinamide adenine dinucleotide + Palmitoyl-ACP (n-C16:0ACP) in the cytoplasm. enoyl-[acyl-carrier-protein] reductase (NADH) (n-C16:0) (EC 1.3.1.9), encoded by HMPREF1000_RS02515. MetaNetX MNXR74372.
- proton + Nicotinamide adenine dinucleotide - reduced + trans-octadec-2-enoyl-[acyl-carrier protein] => Nicotinamide adenine dinucleotide + Octadecanoyl-ACP (n-C18:0ACP) in the cytoplasm. enoyl-[acyl-carrier-protein] reductase (NADH) (n-C18:0) (EC 1.3.1.9), encoded by HMPREF1000_RS02515. MetaNetX MNXR27738.
- But-2-enoyl-[acyl-carrier protein] + proton + Nicotinamide adenine dinucleotide - reduced => Butyryl-ACP (n-C4:0ACP) + Nicotinamide adenine dinucleotide in the cytoplasm. enoyl-[acyl-carrier-protein] reductase (NADH) (n-C4:0) (EC 1.3.1.9), encoded by HMPREF1000_RS02515.
- 4-methyl-trans-pent-2-enoyl-ACP + proton + Nicotinamide adenine dinucleotide - reduced => 4-methyl-pentanoyl-ACP + Nicotinamide adenine dinucleotide in the cytoplasm. 4-methyl-trans-pent-2-enoyl-ACPNAD+ oxidoreductase (A-specific) (EC 1.3.1.9), encoded by HMPREF1000_RS02515. MetaNetX MNXR27719.
- proton + Nicotinamide adenine dinucleotide - reduced + trans-Hex-2-enoyl-[acyl-carrier protein] => Hexanoyl-ACP (n-C6:0ACP) + Nicotinamide adenine dinucleotide in the cytoplasm. enoyl-[acyl-carrier-protein] reductase (NADH) (n-C6:0) (EC 1.3.1.9), encoded by HMPREF1000_RS02515. MetaNetX MNXR68780.
- 6-methyl-trans-hept-2-enoyl-ACP + proton + Nicotinamide adenine dinucleotide - reduced => 6-methyl-heptanoyl-ACP + Nicotinamide adenine dinucleotide in the cytoplasm. 6-methyl-trans-hept-2-enoyl-ACPNAD+ oxidoreductase (A-specific) (EC 1.3.1.9), encoded by HMPREF1000_RS02515. MetaNetX MNXR27720.
- proton + Nicotinamide adenine dinucleotide - reduced + trans-Oct-2-enoyl-[acyl-carrier protein] => Nicotinamide adenine dinucleotide + Octanoyl-ACP (n-C8:0ACP) in the cytoplasm. enoyl-[acyl-carrier-protein] reductase (NADH) (n-C8:0) (EC 1.3.1.9), encoded by HMPREF1000_RS02515. MetaNetX MNXR68782.
- 8-methyl-trans-non-2-enoyl-ACP + proton + Nicotinamide adenine dinucleotide - reduced => 8-methyl-nonanoyl-ACP + Nicotinamide adenine dinucleotide in the cytoplasm. 8-methyl-trans-non-2-enoyl-ACPNAD+ oxidoreductase (A-specific) (EC 1.3.1.9), encoded by HMPREF1000_RS02515. MetaNetX MNXR27721.
- ATP + Coenzyme A + tetradecanoate (n-C14:0) => AMP + Diphosphate + Tetradecanoyl-CoA (n-C14:0CoA) in the cytoplasm. Fatty-Acid- Coenzyme A Ligase (Tetradecanoate) (EC 6.2.1.3), encoded by HMPREF1000_RS17810 or HMPREF1000_RS09275 or HMPREF1000_RS17025 or HMPREF1000_RS15305 or HMPREF1000_RS19040 or HMPREF1000_RS18950.
- ATP + Coenzyme A + Hexadecanoate (n-C16:0) => AMP + Palmitoyl-CoA (n-C16:0CoA) + Diphosphate in the cytoplasm. C160 Fatty Acid Activation (EC 6.2.1.3), encoded by HMPREF1000_RS15305 or HMPREF1000_RS18950 or HMPREF1000_RS19040 or HMPREF1000_RS09275 or HMPREF1000_RS17810 or HMPREF1000_RS17025.
- ATP + Coenzyme A + Hexadecenoate (n-C16:1) <=> AMP + Hexadecenoyl-CoA (n-C16:1CoA) + Diphosphate in the cytoplasm. Fatty-Acid- Coenzyme A Ligase (Hexadecenoate), encoded by HMPREF1000_RS17025 or HMPREF1000_RS09275 or HMPREF1000_RS17810 or HMPREF1000_RS18950 or HMPREF1000_RS19040 or HMPREF1000_RS15305. MetaNetX MNXR99156.
- ATP + Coenzyme A + octadecanoate (n-C18:0) => AMP + Diphosphate + Stearoyl-CoA (n-C18:0CoA) in the cytoplasm. C180 Fatty Acid Activation (EC 6.2.1.3), encoded by HMPREF1000_RS15305 or HMPREF1000_RS19040 or HMPREF1000_RS18950 or HMPREF1000_RS17810 or HMPREF1000_RS09275 or HMPREF1000_RS17025.
- ATP + Coenzyme A + octadecenoate (n-C18:1) => AMP + Octadecenoyl-CoA (n-C18:1CoA) + Diphosphate in the cytoplasm. C181 Fatty Acid Activation (EC 6.2.1.3), encoded by HMPREF1000_RS17025 or HMPREF1000_RS17810 or HMPREF1000_RS09275 or HMPREF1000_RS15305 or HMPREF1000_RS19040 or HMPREF1000_RS18950.
- ATP + Coenzyme A + Fatty acid (Anteiso-C15:0) <=> fa4coa,Anteiso-C15:0 CoA Anteisopentadecanoyl-CoA + AMP + Diphosphate in the cytoplasm. fatty-acid--CoA ligase (ANTEISO15) (EC 6.2.1.3), encoded by HMPREF1000_RS15305 or HMPREF1000_RS19040 or HMPREF1000_RS18950 or HMPREF1000_RS09275 or HMPREF1000_RS17810 or HMPREF1000_RS17025. MetaNetX MNXR27602.
- ATP + Coenzyme A + Fatty acid (Anteiso-C17:0) <=> fa12coa,Anteiso-C17:0 CoA Anteisoheptadecanoyl-CoA + AMP + Diphosphate in the cytoplasm. fatty-acid--CoA ligase (ANTEISO17) (EC 6.2.1.3), encoded by HMPREF1000_RS19040 or HMPREF1000_RS18950 or HMPREF1000_RS15305 or HMPREF1000_RS17025 or HMPREF1000_RS09275 or HMPREF1000_RS17810. MetaNetX MNXR27605.
- ATP + Coenzyme A + Fatty acid (Iso-C14:0) <=> AMP + fa1coa,Iso-C14:0 CoA Isotetradecanoyl-CoA + Diphosphate in the cytoplasm. fatty-acid--CoA ligase (ISO14) (EC 6.2.1.3), encoded by HMPREF1000_RS15305 or HMPREF1000_RS18950 or HMPREF1000_RS19040 or HMPREF1000_RS17025 or HMPREF1000_RS17810 or HMPREF1000_RS09275. MetaNetX MNXR27601.
- ATP + Coenzyme A + Fatty acid (Iso-C15:0) <=> AMP + fa3coa,Iso-C15:0 CoA Isopentadecanoyl-CoA + Diphosphate in the cytoplasm. fatty-acid--CoA ligase (ISO15) (EC 6.2.1.3), encoded by HMPREF1000_RS18950 or HMPREF1000_RS19040 or HMPREF1000_RS15305 or HMPREF1000_RS17025 or HMPREF1000_RS17810 or HMPREF1000_RS09275. MetaNetX MNXR27603.
- ATP + Coenzyme A + Fatty acid (iso-C16:0) <=> AMP + fa6coa,Iso-C16:0 CoA Isohexadecanoyl-CoA + Diphosphate in the cytoplasm. fatty-acid--CoA ligase (ISO16) (EC 6.2.1.3), encoded by HMPREF1000_RS15305 or HMPREF1000_RS19040 or HMPREF1000_RS18950 or HMPREF1000_RS09275 or HMPREF1000_RS17810 or HMPREF1000_RS17025. MetaNetX MNXR27604.
- ATP + Coenzyme A + Fatty acid (Iso-C17:0) <=> AMP + fa11coa, Iso-C17:0 CoA Isoheptadecanoyl-CoA + Diphosphate in the cytoplasm. fatty-acid--CoA ligase (ISO17) (EC 6.2.1.3), encoded by HMPREF1000_RS17025 or HMPREF1000_RS17810 or HMPREF1000_RS09275 or HMPREF1000_RS15305 or HMPREF1000_RS19040 or HMPREF1000_RS18950. MetaNetX MNXR27606.